AGORA2 Staphylococcus aureus M1405: genome-scale metabolic model of Staphylococcus aureus M1405 (version 2.01)
AGORA2 reconstructs the metabolism of human-associated microbes: drafts from KBase/ModelSEED refined with the DEMETER pipeline (Heinken et al. 2023, PMID 36658342).

The model has 1392 reactions, 1159 metabolites and 829 genes. Metabolites by compartment: cytosol 999, extracellular space 160.

Subsystems (reactions, genes):
- Transport, extracellular: 184, 147
- Exchange/demand reaction: 177, 112
- Glycerophospholipid metabolism: 160, 22
- Fatty acid synthesis: 124, 11
- Cell wall biosynthesis: 74, 33
- Nucleotide interconversion: 67, 30
- Valine, leucine, and isoleucine metabolism: 33, 26
- Glycolysis/gluconeogenesis: 33, 33
- Ubiquinone and other terpenoid-quinone biosynthesis: 24, 12
- Arginine and proline metabolism: 24, 26
- Folate metabolism: 24, 18
- Pyrimidine synthesis: 23, 14
- Pyruvate metabolism: 22, 27
- Glycine, serine, alanine, and threonine metabolism: 22, 23
- Citric acid cycle: 21, 21
- Pentose phosphate pathway: 20, 19
- Methionine and cysteine metabolism: 19, 20
- Peptide metabolism: 18, 3
- Histidine metabolism: 17, 16
- Vitamin B2 metabolism: 14, 13
- Aminosugar metabolism: 13, 16
- Reactions with no subsystem: 13, 19
- Thiamine metabolism: 12, 9
- Vitamin B12 metabolism: 11, 3
- CoA synthesis: 11, 10
- Purine synthesis: 11, 12
- Phenylalanine metabolism: 11, 11
- Purine catabolism: 10, 9
- Heme synthesis: 10, 10
- Pyrimidine catabolism: 10, 4
- NAD metabolism: 10, 8
- Galactose metabolism: 9, 6
- Tryptophan metabolism: 9, 14
- Fatty acid oxidation: 9, 8
- Lysine metabolism: 8, 8
- Alanine and aspartate metabolism: 8, 8
- Terpenoid backbone biosynthesis: 8, 5
- Glutamate metabolism: 7, 10
- Glyoxylate and dicarboxylate metabolism: 7, 9
- Glutathione metabolism: 6, 4
- Urea cycle: 6, 7
- Cholesterol metabolism: 6, 5
- Fructose and mannose metabolism: 6, 6
- Propanoate metabolism: 5, 7
- Butanoate metabolism: 5, 6
- Squalene and cholesterol synthesis: 5, 5
- Starch and sucrose metabolism: 5, 3
- Unassigned: 5, 4
- Beta-alanine metabolism: 4, 3
- Drug metabolism: 4, 3
- Nucleotide salvage pathway: 4, 4
- Biotin metabolism: 4, 5
- Pentose and glucuronate interconversions: 3, 3
- Tetrahydrobiopterin metabolism: 3, 2
- Naphthalene degradation: 3, 1
- Inositol phosphate metabolism: 3, 1
- Tyrosine metabolism: 3, 4
- ROS detoxification: 3, 8
- Polycyclic aromatic hydrocarbon degradation: 2, 1
- Vitamin B6 metabolism: 2, 3
- Aminobenzoate degradation: 2, 2
- Methane metabolism: 2, 2
- Oxidative phosphorylation: 2, 5
- tRNA Charging: 2, 2
- Nitrogen metabolism: 2, 1
- Sulfur metabolism: 2, 4
- Benzoate degradation: 1, 1
- Miscellaneous: 1, 0
- Selenoamino acid metabolism: 1, 1
- Biosynthesis of siderophore group nonribosomal peptides: 1, 1
- Lipoate metabolism: 1, 2
- Others: 1, 1